One subsystem of Leuconostoc_mesenteroides_subsp_cremoris_ATCC_19254 (opencobra/cobratoolbox), a genome-scale metabolic model of Leuconostoc mesenteroides: 4 reactions and 3 genes.

- H+ + H2O + Cytidine => Ammonium + Uridine in the cytosol. cytidine deaminase (EC 3.5.4.5), encoded by 586220.3.peg.771.
- H+ + H2O + dCMP <=> Ammonium + dUMP in the cytosol. dCMP deaminase (EC 3.5.4.12), encoded by 586220.3.peg.756.
- H+ + H2O + Deoxycytidine => Ammonium + Deoxyuridine in the cytosol. deoxycytidine deaminase (EC 3.5.4.5), encoded by 586220.3.peg.771.
- H2O + dUTP => H+ + Diphosphate + dUMP in the cytosol. dUTP diphosphatase (EC 3.6.1.-, 3.6.1.23, 3.6.1.9), encoded by 586220.3.peg.1635.

Genes: 586220.3.peg.771, 586220.3.peg.756, 586220.3.peg.1635

Subsystem: Pyrimidine catabolism